2702.452 (emmamglass/bacterialvaginosis_interactions): genome-scale metabolic model of Gardnerella vaginalis
File 2702.452.sbml in the GitHub repository emmamglass/bacterialvaginosis_interactions.

The model has 742 reactions, 810 metabolites and 386 genes. Metabolites by compartment: cytosol 740, extracellular 70.
The model file names no subsystems; reactions are grouped by the subsystem or pathway that their identifiers have in BiGG, VMH, KEGG or MetaCyc, so a group may be only a fragment of its pathway.

Subsystems (reactions, genes):
- Reactions with no subsystem: 88, 42
- Exchange and demand reactions: 71, 0
- Transport: 63, 0
- Purine metabolism: 61, 57
- Pyrimidine metabolism: 33, 34
- Fatty acid biosynthesis: 33, 5
- Metabolism of xenobiotics by cytochrome P450: 20, 2
- Glycolysis / Gluconeogenesis: 17, 22
- Cysteine and methionine metabolism: 15, 20
- Phenylalanine, tyrosine and tryptophan biosynthesis: 14, 14
- One carbon pool by folate: 14, 9
- Pentose phosphate pathway: 14, 20
- Nicotinate and nicotinamide metabolism: 13, 16
- Arginine and proline metabolism: 13, 11
- Starch and sucrose metabolism: 12, 14
- Amino sugar and nucleotide sugar metabolism: 12, 10
- Glycine, serine and threonine metabolism: 11, 12
- Pantothenate and CoA biosynthesis: 9, 6
- Alanine, aspartate and glutamate metabolism: 9, 14
- Terpenoid backbone biosynthesis: 9, 6
- Porphyrin and chlorophyll metabolism: 8, 10
- Peptidoglycan biosynthesis: 8, 6
- Folate biosynthesis: 8, 4
- Fructose and mannose metabolism: 7, 8
- Ubiquinone and other terpenoid-quinone biosynthesis: 7, 4
- Glycerophospholipid metabolism: 6, 5
- Phenylalanine metabolism: 6, 9
- Drug metabolism - other enzymes: 6, 5
- Streptomycin biosynthesis: 6, 6
- Thiamine metabolism: 6, 4
- Sphingolipid metabolism: 6, 4
- Propanoate metabolism: 5, 6
- Tyrosine metabolism: 5, 5
- Galactose metabolism: 5, 8
- Riboflavin metabolism: 5, 4
- Selenocompound metabolism: 4, 11
- Valine, leucine and isoleucine degradation: 4, 3
- Pyruvate metabolism: 4, 4
- Drug metabolism - cytochrome P450: 4, 2
- Glycerolipid metabolism: 4, 6
- Vitamin B6 metabolism: 4, 2
- Glyoxylate and dicarboxylate metabolism: 3, 4
- Taurine and hypotaurine metabolism: 3, 2
- Nitrogen metabolism: 3, 6
- Aminobenzoate degradation: 3, 3
- Valine, leucine and isoleucine biosynthesis: 3, 3
- D-Glutamine and D-glutamate metabolism: 3, 5
- Lysine biosynthesis: 3, 6
- Carbon fixation in photosynthetic organisms: 3, 4
- Citrate cycle (TCA cycle): 2, 3
- Pentose and glucuronate interconversions: 2, 3
- Sulfur metabolism: 2, 1
- Tryptophan metabolism: 2, 3
- Chloroalkane and chloroalkene degradation: 2, 4
- Naphthalene degradation: 2, 2
- Fatty Acid Degradation: 2, 3
- Inositol phosphate metabolism: 2, 1
- Biotin metabolism: 2, 2
- Butanoate metabolism: 2, 2
- D-Alanine metabolism: 2, 3
- Aminoacyl-tRNA biosynthesis: 2, 3
- Glutathione metabolism: 2, 1
- Cyanoamino acid metabolism: 2, 1
- Methane metabolism: 2, 2
- hypotaurine degradation: 2, 0
- archaetidylserine and archaetidylethanolamine biosynthesis: 2, 0
- pyoverdine I biosynthesis: 2, 0
- Carotenoid biosynthesis: 2, 0
- Butirosin and neomycin biosynthesis: 1, 1
- Glycosphingolipid biosynthesis - ganglio series: 1, 2
- Retinol metabolism: 1, 1
- enterobacterial common antigen biosynthesis: 1, 1
- molybdenum cofactor biosynthesis: 1, 3
- Fatty acid elongation: 1, 1
- S-methyl-5'-thioadenosine degradation III: 1, 1
- N-Glycan biosynthesis: 1, 1
- Steroid hormone biosynthesis: 1, 1
- lactose degradation II: 1, 1
- Biosynthesis of ansamycins: 1, 2
- Phenylpropanoid biosynthesis: 1, 1
- Ascorbate and aldarate metabolism: 1, 1
- Histidine metabolism: 1, 1
- superpathway of seleno-compound metabolism: 1, 2
- Styrene degradation: 1, 2
- Chlorocyclohexane and chlorobenzene degradation: 1, 1
- cyanate degradation: 1, 1
- Limonene and pinene degradation: 1, 1
- Caprolactam degradation: 1, 1
- Synthesis and degradation of ketone bodies: 1, 1
- superpathway of ergosterol biosynthesis I: 1, 0
- assimilatory sulfate reduction II: 1, 0
- L-methionine biosynthesis IV (archaea): 1, 0
- indole-3-acetate degradation: 1, 0
- superpathway of phospholipid biosynthesis I (bacteria): 1, 0
- cellulose degradation I (cellulosome): 1, 0
- poly(ribitol phosphate) wall teichoic acid biosynthesis I (B. subtilis): 1, 0
- L-proline biosynthesis II (from arginine): 1, 0
- iron reduction and absorption: 1, 0
- hydrogen production I: 1, 0

Biomass reaction Biomass Reaction: 0.4 Protein biosynthesis + 0.15 RNA transcription + 0.05 DNA replication + 0.05 Lipid + 0.2 Cell Wall polymer + 0.2 Cofactor Pool + 20 H2O + 20 ATP => Biomass + 20 ADP + 20 Phosphate